# Selenocompound metabolism - Calothrix sp. PCC 7507
KEGG pathway calo00450
Organism: Calothrix sp. PCC 7507 (Prokaryotes > Bacteria > Cyanobacteriota > Calothrix)
Genes are placed on KEGG's reference pathway by orthology. The organism may not use every step.
Class: Metabolism > Metabolism of other amino acids

[Reactions]
* L-Selenocysteine => L-Alanine + Hydrogen selenide. L-Selenocysteine + Reduced acceptor <=> Hydrogen selenide + L-Alanine + Acceptor (R03599, EC 4.4.1.16). Catalysed by cysteine desulfurase / selenocysteine lyase: Cal7507_4264.
* Selenate => Adenylyl selenate. ATP + Selenate <=> Diphosphate + Adenylyl selenate (R04929, EC 2.7.7.4). Catalysed by sulfate adenylyltransferase: Cal7507_2827.
* Se-Methyl-L-selenocysteine => Methaneselenol. Se-Methyl-L-selenocysteine + H2O <=> Pyruvate + Ammonia + Methaneselenol (R09366, EC 4.4.1.1). Catalysed by cystathionine gamma-lyase: Cal7507_6038.
* Selenohomocysteine => L-Selenomethionine. Selenohomocysteine + 5-Methyltetrahydropteroyltri-L-glutamate <=> L-Selenomethionine + Tetrahydropteroyltri-L-glutamate (R09365, EC 2.1.1.13). Catalysed by 5-methyltetrahydrofolate--homocysteine methyltransferase: Cal7507_0968.
* L-Selenomethionine => Methaneselenol. L-Selenomethionine + H2O <=> Methaneselenol + Ammonia + 2-Oxobutanoate (R04770, EC 4.4.1.1). Catalysed by cystathionine gamma-lyase: Cal7507_6038.
* L-Selenomethionine => Selenomethionyl-tRNA(Met). ATP + L-Selenomethionine + tRNA(Met) <=> AMP + Diphosphate + Selenomethionyl-tRNA(Met) (R04773, EC 6.1.1.10). Catalysed by methionyl-tRNA synthetase: Cal7507_6055.
* Selenite => Hydrogen selenide. Hydrogen selenide + 3 NADP+ + 3 H2O <=> Selenite + 3 NADPH + 5 H+ (R03596, EC 1.8.1.9). Catalysed by thioredoxin reductase (NADPH): Cal7507_5332.
* Methylselenic acid => Methaneselenol. 2 NADPH + 2 H+ + Methylselenic acid <=> 2 NADP+ + 2 H2O + Methaneselenol (R09372, EC 1.8.1.9). Catalysed by thioredoxin reductase (NADPH): Cal7507_5332.
